One subsystem of Path2Models BMID000000142362, a genome-scale metabolic model of Neisseria meningitidis serogroup B / serotype 15 (strain H44/76): 5 reactions and 7 genes.
The model assigns no subsystems; reactions are grouped by the KEGG pathway of their KEGG reaction, so a group may be only a fragment of its pathway. Arrows are two-way because the pipeline did not curate directions.

- H2O + citraconate(2-) ⇌ D-erythro-3-methylmalate(2-) in the intracellular. R03898 (EC 4.2.1.35), encoded by NMBH4476_1133 or NMBH4476_1135.
- NADH(2-) + CO(2) + 2-oxobutanoate ⇌ D-erythro-3-methylmalate(2-) + NAD(+) in the intracellular. (2R,3S)-3-methylmalate:NAD+ oxidoreductase (EC 1.1.1.85, 1.1.1.n5), encoded by NMBH4476_1138.
- H2O + citraconate(2-) ⇌ D-citramalate(2-) in the intracellular. (R)-2-Methylmalate hydro-lyase (EC 4.2.1.35), encoded by NMBH4476_1133 or NMBH4476_1135.
- H(+) + 2 pyruvate ⇌ CO(2) + 2-acetyllactate in the intracellular. pyruvate:pyruvate acetaldehydetransferase (decarboxylating) (EC 2.2.1.6, 4.1.3.18), encoded by NMBH4476_0654 or NMBH4476_0655.
- CoA + itaconate(2-) + ATP ⇌ itaconyl-CoA(5-) + ADP + phosphate in the intracellular. Itaconate:CoA ligase (ADP-forming) (EC 6.2.1.5), encoded by NMBH4476_1213 or NMBH4476_1214.

Subsystem: C5-Branched dibasic acid metabolism